2702.434 (emmamglass/bacterialvaginosis_interactions): Folate biosynthesis
Organism: Gardnerella vaginalis
8 reactions and 5 genes.
The model file names no subsystems; reactions are grouped by the subsystem or pathway that their identifiers have in BiGG, VMH, KEGG or MetaCyc, so a group may be only a fragment of its pathway.
Gene identifiers with a prefix, such as rha:RHA1_ro06665, appear to be sequence matches in KEGG and can belong to other species.

1. Aminodeoxychorismate Synthase, EC 2.6.1.85
   L-Glutamine + Chorismate <=> ADC + L-Glutamate  (cytosol)
   Genes: rha:RHA1_ro06665 or hco:LOKO_02855

2. 7,8-dihydrofolate synthetase, EC 6.3.2.12, 6.3.2.17
   Dihydropteroate + ATP + L-Glutamate => ADP + Phosphate + H+ + Dihydrofolate  (cytosol)
   Genes: gvg:HMPREF0421_21186

3. Dihydroneopterin Aldolase, EC 4.1.2.25
   Dihydroneopterin <=> Glycolaldehyde + 6-hydroxymethyl dihydropterin  (cytosol)
   Genes: gvh:HMPREF9231_1112

4. 2-amino-4-hydroxy-6-hydroxymethyldihydropteridine diphosphokinase, EC 2.7.6.3
   6-hydroxymethyl dihydropterin + ATP <=> 2-Amino-4-hydroxy-6-hydroxymethyl-7-8-dihydropteridinediphosphate + AMP + 2 H+  (cytosol)
   Genes: gvh:HMPREF9231_1112

5. Gtp 8,9-Hydrolase, EC 3.5.4.16
   H2O + GTP => Formamidopyrimidine nucleoside triphosphate + H+  (cytosol)
   Genes: ful:C4N20_06915

6. Formamidopyrimidine Nucleoside Triphosphate Amidohydrolase, EC 3.5.4.16
   H2O + Formamidopyrimidine nucleoside triphosphate <=> 2,5-Diaminopyrimidine nucleoside triphosphate + Formate + H+  (cytosol)
   Genes: ful:C4N20_06915

7. 2,5-Diaminopyrimidine Nucleoside Triphosphate Mutase, EC 3.5.4.16
   2,5-Diaminopyrimidine nucleoside triphosphate <=> 2,5-Diamino-6-(5'-triphosphoryl-3',4'-trihydroxy-2'-oxopentyl)- amino-4-oxopyrimidine  (cytosol)
   Genes: ful:C4N20_06915

8. 2-Amino-4-Hydroxy-6-(Erythro-1,2,3-Trihydroxypropyl) Dihydropteridine Triphosphate Hydrolase, EC 3.5.4.16
   2,5-Diamino-6-(5'-triphosphoryl-3',4'-trihydroxy-2'-oxopentyl)- amino-4-oxopyrimidine => 7,8-Dihydroneopterin 3'-triphosphate + H2O  (cytosol)
   Genes: ful:C4N20_06915

Genes: rha:RHA1_ro06665, hco:LOKO_02855, gvh:HMPREF9231_1112, gvg:HMPREF0421_21186, ful:C4N20_06915